NP_bin_8_pep (JianfengLiu1/Biohydrogen_GEMs_iMeta): genome-scale metabolic model of an organism or community that the file does not name
File NP_bin_8_pep.xml in the GitHub repository JianfengLiu1/Biohydrogen_GEMs_iMeta.

The model has 905 reactions, 668 metabolites and 274 genes. Metabolites by compartment: cytosol 476, periplasm 96, extracellular space 96.
The model file names no subsystems; reactions are grouped by the subsystem or pathway that their identifiers have in BiGG, VMH, KEGG or MetaCyc, so a group may be only a fragment of its pathway.

Subsystems (reactions, genes):
- Reactions with no subsystem: 107, 5
- Nucleotide Salvage Pathway: 71, 26
- Transport, Inner Membrane: 58, 11
- Glycerophospholipid metabolism: 43, 2
- Cofactor and Prosthetic Group Biosynthesis: 42, 33
- Alternate Carbon Metabolism: 40, 29
- Cell Envelope Biosynthesis: 39, 11
- Transport: 38, 18
- Nucleotide Metabolism: 34, 10
- Murein Recycling: 30, 12
- Transport, extracellular: 23, 5
- Glycolysis / Gluconeogenesis: 20, 17
- Transport, Outer Membrane Porin: 19, 0
- Purine and Pyrimidine Biosynthesis: 17, 15
- Methionine Metabolism: 15, 7
- Pyrimidine metabolism: 15, 3
- Arginine and proline metabolism: 12, 11
- Tyrosine, Tryptophan, and Phenylalanine Metabolism: 12, 9
- Threonine and Lysine Metabolism: 11, 7
- Cofactor and Prosthetic Group Metabolism: 11, 6
- Murein Biosynthesis: 11, 5
- Valine, leucine, and isoleucine metabolism: 9, 4
- Folate Metabolism: 9, 7
- Inorganic Ion Transport and Metabolism: 9, 3
- Butanoate metabolism: 8, 3
- Membrane Lipid Metabolism: 8, 6
- Alanine and Aspartate Metabolism: 8, 7
- Pentose phosphate pathway: 8, 8
- Metabolite Repair: 8, 1
- Glycine and Serine Metabolism: 7, 9
- Glutamate metabolism: 7, 4
- Pyruvate metabolism: 6, 7
- Amino Acid Metabolism: 5, 2
- Purine metabolism: 5, 3
- Fructose and mannose metabolism: 5, 4
- Fatty acid activation: 5, 1
- Fatty Acid Metabolism: 5, 0
- NAD Metabolism: 5, 4
- PHAs Metabolism: 4, 0
- Secondary transporters: 4, 3
- Cysteine Metabolism: 4, 7
- Oxidative Phosphorylation: 4, 5
- Lipid Metabolism: 4, 2
- Aromatic Compound degradation: 4, 1
- Histidine metabolism: 4, 4
- Nucleotides and nucleic acids: 3, 3
- Amino acids and related molecules: 3, 2
- Transport, Outer Membrane: 3, 0
- Galactose metabolism: 3, 2
- Valine, leucine and isoleucine degradation: 3, 2
- Nitrogen metabolism: 3, 2
- Central Metabolism: 3, 3
- Anaplerotic Reactions: 3, 2
- Carbohydrate Metabolism: 2, 1
- Selenoamino acid metabolism: 2, 2
- Nucleotides: 2, 1
- Iron uptake and metabolism: 2, 0
- Terpenoid backbone biosynthesis: 2, 1
- Methylglyoxal Metabolism: 2, 1
- ATP-driven transport: 2, 1
- Biomass and maintenance functions: 2, 2
- Stickland Reaction: 2, 1
- TCA cycle: 2, 2
- Phosphonate and phosphate metabolism: 2, 1
- Exchange and demand reactions: 2, 0
- Purine metabolism (De novo): 2, 1
- Aminosugar metabolism: 2, 2
- Heavy Metal Tolerance: 2, 1
- Urea cycle and metabolism of amino groups: 1, 0
- Aromatic Acid Breakdown: 1, 1
- PHB byosynthesis: 1, 0
- Aminosugars metabolism: 1, 0
- Glycolysis/Gluconeogensis/Butanoate metabolism: 1, 0
- Amino acid metabolism: Valine, Leucine and Isoleucine biosynthesis: 1, 1
- Riboflavin metabolism: 1, 1
- aminophosphonate metabolism: 1, 0
- IMP Biosynthesis: 1, 1
- Transport of unknown mechanism: 1, 0
- Lysine degradation: 1, 2
- Phenylalanine, tyrosine and tryptophan biosynthesis: 1, 0
- Carbon metabolism: 1, 0
- Redox Metabolism: 1, 0
- Folate biosynthesis: 1, 1
- Lysine biosynthesis: 1, 0
- Energy Metabolism: 1, 1
- Fatty acid synthesis: 1, 2
- Glycine, serine and threonine metabolism: 1, 2
- One carbon pool by folate: 1, 1
- Glycerolipid metabolism: 1, 1
- Glyoxylate Metabolism: 1, 1
- Glyoxylate and dicarboxylate metabolism: 1, 1
- Lipids: 1, 4
- Fatty acid elongation: 1, 4
- Citric Acid Cycle: 1, 2
- Starch and sucrose metabolism: 1, 2
- Cofactor and Prosthetic Group Biosynthesis, Terpenoid backbone biosynthesis: 1, 1
- Cysteine and methionine metabolism: 1, 0
- Oxidoreduction of electron transfer metabolites: 1, 3
- Nicotinate and nicotinamide metabolism: 1, 1
- Other: 1, 0
- Energy Production and Conversion: 1, 1
- Propanoate metabolism: 1, 1
- PEP-dependent transporter: 1, 0
- Thiamine metabolism: 1, 0
- Amino sugar and nucleotide sugar metabolism: 1, 0
- Channel-type facilitator: 1, 0

Biomass reaction Biomass reaction: 0.000223 10-Formyltetrahydrofolate + 0.513689 L-Alanine + 0.000223 S-Adenosyl-L-methionine + 0.295792 L-Arginine + 0.241055 L-Asparagine + 0.241055 L-Aspartate + 54.1248 ATP + 0.005205 Calcium + 0.005205 Chloride + 0.000576 Coenzyme A + 0.0001 Co2+ + 0.133508 CTP + 0.000709 Copper + 0.09158 L-Cysteine + 0.026166 DATP + 0.027017 DCTP + 0.027017 DGTP + 0.026166 DTTP + 0.000223 Flavin adenine dinucleotide oxidized + 0.006715 Fe2+ + 0.007808 Iron (Fe3+) + 0.26316 L-Glutamine + 0.26316 L-Glutamate + 0.612638 Glycine + 0.215096 GTP + 48.6015 H2O + 0.094738 L-Histidine + 0.290529 L-Isoleucine + 0.195193 Potassium + 0.450531 L-Leucine + 0.343161 L-Lysine + 0.153686 L-Methionine + 0.008675 Magnesium + 0.000223 5,10-Methylenetetrahydrofolate + 0.000691 Manganese + 0.0001 Menaquinol 8 + 0.001831 Nicotinamide adenine dinucleotide + 0.000447 Nicotinamide adenine dinucleotide phosphate + 0.185265 L-Phenylalanine + 0.221055 L-Proline + 0.000223 Pyridoxal 5'-phosphate + 0.000223 Riboflavin C17H20N4O6 + 0.215792 L-Serine + 0.004338 Sulfate + 0.000223 5,6,7,8-Tetrahydrofolate + 0.000223 Thiamine diphosphate + 0.253687 L-Threonine + 0.056843 L-Tryptophan + 0.137896 L-Tyrosine + 0.1 Undecaprenyl-diphospho-N-acetylmuramoyl-(N-acetylglucosamine)-L-ala-D-glu-meso-2,6-diaminopimeloyl-D-ala-D-ala + 0.144104 UTP + 0.423162 L-Valine + 0.000341 Zinc => 53.95 ADP + 53.95 H+ + 53.9457 Phosphate + 0.773903 Diphosphate